# Integrated stress response (ISR) signaling pathway - Alteromonas sp. BL110
KEGG pathway alta04156
Organism: Alteromonas sp. BL110 (Prokaryotes > Bacteria > other Gammaproteobacteria > Alteromonas)
Derived from the reference map by orthology, which does not show that the pathway is active here.
Only part of this genome's gene assignments is listed here.
Class: Cellular Processes > Cell growth and death

[Genes]
* dnaK (D1814_00985): molecular chaperone DnaK [K04043]
* groL (D1814_08420): chaperonin GroEL [K04077; EC 5.6.1.7]
